AGORA2 Enterococcus faecalis SF21521: Fructose and mannose metabolism
Organism: Enterococcus faecalis SF21521
11 reactions and 9 genes.

1. D-Fructose 1-Phosphate D-Glyceraldehyde-3-Phosphate-Lyase, EC 4.1.2.13
   D-Fructose 1-phosphate ⇌ Dihydroxyacetone phosphate + D-Glyceraldehyde  (cytosol)
   Genes: UMU_RS08580

2. Rhamnulose-1-phosphate aldolase, EC 4.1.2.19
   L-Rhamnulose 1-phosphate ⇌ Dihydroxyacetone phosphate + (S)-lactaldehyde  (cytosol)
   Genes: UMU_RS04685

3. Hexokinase (D-Mannose:ATP), EC 2.7.1.1, 2.7.1.7
   ATP + D-Mannose → ADP + H+ + D-Mannose 6-phosphate  (cytosol)

4. Mannose-6-Phosphate Isomerase, EC 5.3.1.8
   D-Mannose 6-phosphate ⇌ D-Fructose 6-phosphate  (cytosol)
   Genes: UMU_RS14425

5. mannitol-1-phosphate 5-dehydrogenase, EC 1.1.1.17
   D-Mannitol 1-phosphate + NAD+ ⇌ D-Fructose 6-phosphate + H+ + NADH  (cytosol)
   Genes: UMU_RS04570

6. sorbitol-6-phosphate dehydrogenase, EC 1.1.1.140
   NAD+ + D-Sorbitol 6-phosphate ⇌ D-Fructose 6-phosphate + H+ + NADH  (cytosol)
   Genes: UMU_RS17720

7. Phosphomannomutase, EC 5.4.2.8
   D-Mannose 1-phosphate ⇌ D-Mannose 6-phosphate  (cytosol)
   Genes: UMU_RS13615

8. L-rhamnose isomerase, EC 5.3.1.14
   L-Rhamnose ⇌ L-Rhamnulose  (cytosol)
   Genes: UMU_RS04680

9. rhamnulokinase, EC 2.7.1.5
   ATP + L-Rhamnulose → ADP + H+ + L-Rhamnulose 1-phosphate  (cytosol)
   Genes: UMU_RS04675

10. xylose isomerase, EC 5.3.1.5
   D-glucose ⇌ D-Fructose  (cytosol)
   Genes: UMU_RS05385

11. Hexokinase (D-Fructose:ATP), EC 2.7.1.1, 2.7.1.4
   ATP + D-Fructose → ADP + D-Fructose 6-phosphate + H+  (cytosol)

Genes: UMU_RS08580, UMU_RS04570, UMU_RS14425, UMU_RS13615, UMU_RS04680, UMU_RS04675, UMU_RS04685, UMU_RS17720, UMU_RS05385